Ascorbate and aldarate metabolism in Microlunatus phosphovorus (strain ATCC 700054 / DSM 10555 / JCM 9379 / NBRC 101784 / NCIMB 13414 / VKM Ac-1990 / NM-1)
Subsystem of Path2Models BMID000000141868, a genome-scale metabolic model of Microlunatus phosphovorus (strain ATCC 700054 / DSM 10555 / JCM 9379 / NBRC 101784 / NCIMB 13414 / VKM Ac-1990 / NM-1). It holds 10 reactions and 13 genes.
The model assigns no subsystems; reactions are grouped by the KEGG pathway of their KEGG reaction, so a group may be only a fragment of its pathway. Arrows are two-way because the pipeline did not curate directions.

1. ATP:3-dehydro-L-gulonate 6-phosphotransferase (MNXR165_i), EC 2.7.1.53
   H(+) + 3-dehydro-L-gulonate 6-phosphate + ADP ⇌ ATP + 3-dehydro-L-gulonate  (intracellular)
   Genes: MLP_10820
   KEGG R07127

2. L-ribulose-5-phosphate 4-epimerase (MNXR4588_i), EC 5.1.3.4
   D-xylulose 5-phosphate(2-) ⇌ L-ribulose 5-phosphate(2-)  (intracellular)
   Genes: MLP_15150 or MetaCyc_GHBY_1527_MONOMER
   KEGG R05850

3. 2,5-dioxopentanoate:NADP+ 5-oxidoreductase (MNXR5727_i), EC 1.2.1.-, 1.2.1.26, 1.2.1.3
   H2O + NADP(+) + 2,5-dioxopentanoate ⇌ 2 H(+) + 2-oxoglutarate + NADPH  (intracellular)
   Genes: MLP_24170 or MLP_28950 or MLP_38330
   KEGG R00264

4. L-Gulono-1,4-lactone lactonohydrolase (MNXR5652_i), EC 3.1.1.17, 3.1.1.25
   H2O + L-gulono-1,4-lactone ⇌ H(+) + L-gulonate  (intracellular)
   Genes: MLP_33370 or MetaCyc_GHBY_3360_MONOMER
   KEGG R02933

5. 5-Dehydro-4-deoxy-D-glucarate tartronate-semialdehyde-lyase (MNXR2674_i), EC 4.1.2.20
   pyruvate + 2-hydroxy-3-oxopropanoate ⇌ 5-dehydro-4-deoxy-D-glucarate(2-)  (intracellular)
   KEGG R02754

6. D-Glucarate hydro-lyase (MNXR2675_i), EC 4.2.1.40
   H2O + 5-dehydro-4-deoxy-D-glucarate(2-) ⇌ D-glucarate  (intracellular)
   KEGG R02752

7. D-Glucuronolactone:NAD+ oxidoreductase (MNXR31570_i), EC 1.2.1.3
   3 H(+) + NADH(2-) + D-glucarate ⇌ D-glucurono-6,3-lactone + 2 H2O + NAD(+)  (intracellular)
   Genes: MLP_24170 or MLP_28950 or MLP_38330
   KEGG R02957

8. UDP-glucose:NAD+ 6-oxidoreductase (MNXR24865_i), EC 1.1.1.22
   H2O + UDP-D-glucose(2-) + 2 NAD(+) ⇌ 3 H(+) + 2 NADH(2-) + UDP-alpha-D-glucuronate(3-)  (intracellular)
   Genes: MLP_12820 or MLP_48980 or MetaCyc_GHBY_1294_MONOMER or MetaCyc_GHBY_4923_MONOMER
   KEGG R00286

9. L-galactose:NAD+ 1-oxidoreductase (MNXR26808_i), EC 1.1.1.122, 1.1.1.316
   H(+) + NADH(2-) + L-galactono-1,4-lactone ⇌ L-galactopyranose + NAD(+)  (intracellular)
   Genes: MLP_07540
   KEGG R07675

10. galactarate hydro-lyase (5-dehydro-4-deoxy-D-glucarate-forming) (MNXR2498_i), EC 4.2.1.42
   H2O + 5-dehydro-4-deoxy-D-glucarate(2-) ⇌ D-galactarate  (intracellular)
   KEGG R05608